One subsystem of KBase model GCF_000024205.1, a genome-scale metabolic model of Desulfofarcimen acetoxidans DSM 771: 12 reactions and 9 genes.
The model file names no subsystems; reactions are grouped by the subsystem or pathway that their identifiers have in BiGG, VMH, KEGG or MetaCyc, so a group may be only a fragment of its pathway.

reaction | equation | compartment | EC | gene rule | PMID
dimethyallyl diphosphate:NADP+ oxidoreductase | NADPH + H+ + 1-Hydroxy-2-methyl-2-butenyl 4-diphosphate → H2O + NADP + DMAPP | cytosol | 1.17.1.2 | DTOX_RS10350 | -
Dimethylallyl-diphosphate:isopentenyl-diphosphate | Isopentenyldiphosphate + DMAPP → PPi + H+ + Geranyldiphosphate | cytosol | 2.5.1.1 | DTOX_RS12655 | -
Geranyl-diphosphate:isopentenyl-diphosphate geranyltrans-transferase | Isopentenyldiphosphate + Geranyldiphosphate → PPi + H+ + Farnesyldiphosphate | cytosol | 2.5.1.10 | DTOX_RS12655 | -
trans,trans-Farnesyl-diphosphate:isopentenyl-diphosphate farnesyltranstransferase | Isopentenyldiphosphate + Farnesyldiphosphate → PPi + H+ + Geranylgeranyl diphosphate | cytosol | 2.5.1.29 | DTOX_RS06010 | -
Undecaprenyl diphosphate synthase | 8 Isopentenyldiphosphate + Farnesyldiphosphate ⇌ 8 PPi + 8 H+ + Bactoprenyl diphosphate | cytosol | 2.5.1.31 | DTOX_RS04775 and DTOX_RS15560 | -
1-Deoxy-D-xylulose-5-phosphate isomeroreductase | NADP + 2-C-methyl-D-erythritol4-phosphate ⇌ NADPH + H+ + 1-deoxy-D-xylulose5-phosphate | cytosol | 1.1.1.267 | DTOX_RS15545 | -
1-hydroxy-2-methyl-2-(E)-butenyl 4-diphosphate reductase (dmpp) | NADH + H+ + 1-Hydroxy-2-methyl-2-butenyl 4-diphosphate → H2O + NAD + DMAPP | cytosol | 1.17.1.2 | DTOX_RS10350 | -
isopentenyl-diphosphate:NAD+ oxidoreductase | NADH + H+ + 1-Hydroxy-2-methyl-2-butenyl 4-diphosphate → H2O + NAD + Isopentenyldiphosphate | cytosol | 1.17.1.2 | DTOX_RS10350 | -
CTP: 2-C-Methyl-D-erythritol 4-phosphate cytidylyltransferase | CTP + 2-C-methyl-D-erythritol4-phosphate ⇌ PPi + 4--cytidine5-diphospho-2-C-methyl-D-erythritol | cytosol | 2.7.7.60 | DTOX_RS01325 | -
ATP:4-(Cytidine 5'-diphospho)-2-C-methyl-D-erythritol 2-phosphotransferase | ATP + 4--cytidine5-diphospho-2-C-methyl-D-erythritol ⇌ ADP + H+ + 2-phospho-4--cytidine5-diphospho-2-C-methyl-D-erythritol | cytosol | 2.7.1.148 | DTOX_RS01005 | -
2-Phospho-4-(cytidine 5'-diphospho)-2-C-methyl-D-erythritol CMP-lyase (cyclizing) | 2-phospho-4--cytidine5-diphospho-2-C-methyl-D-erythritol ⇌ CMP + 2-C-methyl-D-erythritol2-4-cyclodiphosphate | cytosol | 4.6.1.12 | DTOX_RS01330 | -
isopentenyl-diphosphate:NAD(P)+ oxidoreductase | NADPH + H+ + 1-Hydroxy-2-methyl-2-butenyl 4-diphosphate → H2O + NADP + Isopentenyldiphosphate | cytosol | 1.17.1.2 | DTOX_RS10350 | -

Genes: DTOX_RS10350, DTOX_RS06010, DTOX_RS15545, DTOX_RS01330, DTOX_RS01005, DTOX_RS01325, DTOX_RS12655, DTOX_RS04775, DTOX_RS15560

Subsystem: Terpenoid backbone biosynthesis